Pathway: Homologous recombination - Plantactinospora sp. KBS50
KEGG pathway plk03440
Organism: Plantactinospora sp. KBS50 (Prokaryotes > Bacteria > Actinomycetota > Plantactinospora)
Projected from a reference pathway through KEGG orthologs, so not all of it need apply to this organism.
Class: Genetic Information Processing > Replication and repair

## Genes
  CIK06_22580: hypothetical protein [K03111]
  CIK06_28805: single-stranded DNA-binding protein [K03111]
  CIK06_00020: DNA replication/repair protein RecF [K03629]
  CIK06_21950: DNA repair protein RecO [K03584]
  CIK06_27400: recombination protein RecR [K06187]
  recA (CIK06_07815): recombinase RecA [K03553]
  CIK06_19970: DNA polymerase I [K02335; EC 2.7.7.7]
  CIK06_11345: Holliday junction branch migration protein RuvA [K03550]
  CIK06_11350: Holliday junction branch migration DNA helicase RuvB [K03551; EC 5.6.2.4]
  CIK06_11340: crossover junction endodeoxyribonuclease RuvC [K01159; EC 3.1.21.10]
  CIK06_03245: AAA family ATPase [K03655; EC 5.6.2.4]
  CIK06_06995: ATP-dependent DNA helicase RecG [K03655; EC 5.6.2.4]
  CIK06_20270: DNA polymerase III subunit alpha [K02337; EC 2.7.7.7]
  CIK06_00010: DNA polymerase III subunit beta [K02338; EC 2.7.7.7]
  CIK06_27410: DNA polymerase III subunit gamma/tau [K02343; EC 2.7.7.7]
  holA (CIK06_22080): DNA polymerase III subunit delta [K02340; EC 2.7.7.7]
  holB (CIK06_02290): DNA polymerase III subunit delta' [K02341; EC 2.7.7.7]
  CIK06_13920: hypothetical protein [K02342; EC 2.7.7.7]
  CIK06_20725: endonuclease [K02342; EC 2.7.7.7]
